Pathway: Two-component system - Rhodovulum sp. HP10
KEGG pathway rhov02020
Organism: Rhodovulum sp. HP10 (Prokaryotes > Bacteria > Alphaproteobacteria > Rhodovulum)
Derived from the reference map by orthology, which does not show that the pathway is active here.
Class: Environmental Information Processing > Signal transduction

Two-component signal transduction systems enable bacteria to sense, respond, and adapt to changes in their environment or in their intracellular state. Each two-component system consists of a sensor protein-histidine kinase (HK) and a response regulator (RR). In the prototypical two-component pathway, the sensor HK phosphorylates its own conserved His residue in response to a signal(s) in the environment. Subsequently, the phosphoryl group of HK is transferred onto a specific Asp residue on the RR. The activated RR can then effect changes in cellular physiology, often by regulating gene expression. Two-component pathways thus often enable cells to sense and respond to stimuli by inducing changes in transcription.

Interactions and regulation (reference wiring, genes placed by orthology)
* Key: -> activation, -| inhibition, => induced expression, =| repressed expression, --- binding, -+- dissociation, ..> indirect effect, -/- lost interaction, ... state change.
* Orthophosphate is linked to ACK8CO_00275 [phoR] (relation type not given)
* ACK8CO_00275 [phoR] -> phoB (phosphorylation)
* phoB => ACK8CO_02365 [ALP]
* Potassium cation is linked to ACK8CO_14085 [envZ] (relation type not given)
* ACK8CO_14085 [envZ] -> ACK8CO_09015 [ompR] (phosphorylation)
* Ubiquinone/Menaquinone/2-Demethylmenaquinone -| ACK8CO_16045 [arcB]
* ACK8CO_04955 [glnD] -> ACK8CO_03965 [glnB]
* ACK8CO_03965 [glnB] -> ACK8CO_18845 [glnL]
* ACK8CO_18845 [glnL] -> ACK8CO_18850 [glnG] (phosphorylation)
* ACK8CO_18850 [glnG] => glnA/ACK8CO_12860 [glnA]/ACK8CO_12870 [glnA]
* Nitrogen is linked to ACK8CO_18845 [glnL] and ACK8CO_18855 [ntrY] (relation type not given)
* ACK8CO_18855 [ntrY] -> ACK8CO_18860 [ntrX] (phosphorylation)
* ACK8CO_18860 [ntrX] => nifA/ACK8CO_11780 [nifA]
* Succinate/(S)-Malate/L-Aspartate is linked to ACK8CO_02505 [dctB] (relation type not given)
* Hydrogen is linked to the complex of ACK8CO_14250 [hupU] + ACK8CO_14255 [hupV] (relation type not given)
* the complex of ACK8CO_14250 [hupU] + ACK8CO_14255 [hupV] -> ACK8CO_14245 [hupT]
* ACK8CO_14245 [hupT] -| ACK8CO_14325 [hupR] (phosphorylation)
* ACK8CO_14325 [hupR] => ACK8CO_14265 [hyaA]; ACK8CO_14270 [hyaB]; cybH
* ACK8CO_12170 [chvG] -> ACK8CO_12165 [chvI] (phosphorylation)
* the complex of ACK8CO_03565 [cheA]/ACK8CO_07470 [cheA] + ACK8CO_00775 [mcp] group (ACK8CO_00775 [mcp], ACK8CO_04500 [mcp], ACK8CO_05155 [mcp], ACK8CO_07460 [mcp], ACK8CO_09775 [mcp], ACK8CO_15445 [mcp], ACK8CO_18070 [mcp]) + ACK8CO_03560 [cheW] group (ACK8CO_03560 [cheW], ACK8CO_05160 [cheW], ACK8CO_07455 [cheW], ACK8CO_07465 [cheW]) -> ACK8CO_03550 [cheY]/ACK8CO_03570 [cheY]/ACK8CO_07475 [cheY]; ACK8CO_03540 [cheB]/ACK8CO_07445 [cheB]/ACK8CO_13570 [cheBR] (phosphorylation)
* ACK8CO_03540 [cheB]/ACK8CO_07445 [cheB]/ACK8CO_13570 [cheBR] -| ACK8CO_00775 [mcp] group (demethylation)
* ACK8CO_03555 [cheR]/ACK8CO_07450 [cheR]/ACK8CO_13570 [cheBR] -> ACK8CO_00775 [mcp] group (methylation)
* ACK8CO_02010 [cckA] -> ACK8CO_02615 [chpT] (phosphorylation)
* ACK8CO_02615 [chpT] -> ctrA (phosphorylation)
* ACK8CO_17565 [pleD] is linked to 3',5'-Cyclic diGMP (relation type not given)
* regB -> ACK8CO_09515 [regA] (phosphorylation)
* ACK8CO_09515 [regA] => pufB; pufM group (pufM, pufL, pufA, pufB); puhA; ACK8CO_07080 [CYC]/ACK8CO_07220 [CYC]; nifA/ACK8CO_11780 [nifA]; petA; ACK8CO_10060 [CYTB]; ACK8CO_10065 [CYC1]

Genes
* ACK8CO_00275: ATP-binding protein [K07636; EC 2.7.13.3]
* phoB (ACK8CO_00305): (GenBank) phosphate regulon transcriptional regulator PhoB [K07657]
* ACK8CO_02365: alkaline phosphatase [K01077; EC 3.1.3.1]
* ACK8CO_00280: PstS family phosphate ABC transporter substrate-binding protein [K02040]
* ACK8CO_09160: substrate-binding domain-containing protein [K02040]
* ACK8CO_14085: ATP-binding protein [K07638; EC 2.7.13.3]
* ACK8CO_09015: response regulator [K07659]
* ACK8CO_14475: DegQ family serine endoprotease [K04771; EC 3.4.21.107]
* ACK8CO_15095: Do family serine endopeptidase [K04771; EC 3.4.21.107]
* ACK8CO_11975: flagellin [K02406]
* motA (ACK8CO_12075): (GenBank) flagellar motor stator protein MotA [K02556]
* ACK8CO_11240: molecular chaperone [K03533]
* ACK8CO_16045: response regulator [K07648; EC 2.7.13.3]
* ACK8CO_00555: tripartite tricarboxylate transporter permease [K07793]
* ACK8CO_09915: tripartite tricarboxylate transporter permease [K07793]
* ACK8CO_11040: tripartite tricarboxylate transporter permease [K07793]
* ACK8CO_11090: tripartite tricarboxylate transporter permease [K07793]
* ACK8CO_18280: tripartite tricarboxylate transporter permease [K07793]
* ACK8CO_10000: tripartite tricarboxylate transporter TctB family protein [K07794]
* ACK8CO_18285: tripartite tricarboxylate transporter TctB family protein [K07794]
* ACK8CO_00565: tripartite tricarboxylate transporter substrate binding protein [K07795]
* ACK8CO_09920: tripartite tricarboxylate transporter substrate binding protein [K07795]
* ACK8CO_09995: tripartite tricarboxylate transporter substrate binding protein [K07795]
* ACK8CO_11080: tripartite tricarboxylate transporter substrate binding protein [K07795]
* ACK8CO_02585: COX15/CtaA family protein [K02259; EC 1.17.99.9]
* dnaA (ACK8CO_11925): (GenBank) chromosomal replication initiator protein DnaA [K02313]
* mprF (ACK8CO_01690): (GenBank) bifunctional lysylphosphatidylglycerol flippase/synthetase MprF [K14205; EC 2.3.2.3]
* ACK8CO_12170: ATP-binding protein [K14980; EC 2.7.13.3]
* ACK8CO_12165: response regulator transcription factor [K14981]
* ACK8CO_15410: HpcH/HpaI aldolase/citrate lyase family protein [K01644; EC 4.1.3.34]
* ACK8CO_12445: autoinducer binding domain-containing protein [K07782]
* ACK8CO_01235: hypothetical protein [K02651]
* ACK8CO_01240: AAA family ATPase [K02282]
* ACK8CO_04955: [protein-PII] uridylyltransferase [K00990; EC 2.7.7.59]
* ACK8CO_03965: P-II family nitrogen regulator [K04751]
* ACK8CO_18845: two-component system sensor histidine kinase NtrB [K07708; EC 2.7.13.3]
* ACK8CO_18850: response regulator [K07712]
* glnA (ACK8CO_03970): (GenBank) type I glutamate--ammonia ligase [K01915; EC 6.3.1.2]
* ACK8CO_12860: glutamine synthetase family protein [K01915; EC 6.3.1.2]
* ACK8CO_12870: glutamine synthetase family protein [K01915; EC 6.3.1.2]
* ACK8CO_18855: ATP-binding protein [K13598; EC 2.7.13.3]
* ACK8CO_18860: sigma-54-dependent transcriptional regulator [K13599]
* nifA (ACK8CO_02800): (GenBank) nif-specific transcriptional activator NifA [K02584]
* ACK8CO_11780: sigma 54-interacting transcriptional regulator [K02584]
* ACK8CO_16960: CoA transferase subunit
* ACK8CO_16965: 3-oxoacid CoA-transferase subunit
* ACK8CO_15080: short-chain fatty acid transporter [K02106]
* bktB (ACK8CO_10240): (GenBank) beta-ketothiolase BktB [K00626; EC 2.3.1.9]
* ACK8CO_10675: thiolase domain-containing protein [K00626; EC 2.3.1.9]
* ACK8CO_10895: acetyl-CoA C-acyltransferase [K00626; EC 2.3.1.9]
* ACK8CO_16105: acetyl-CoA C-acetyltransferase [K00626; EC 2.3.1.9]
* ACK8CO_16685: acetyl-CoA C-acetyltransferase [K00626; EC 2.3.1.9]
* ACK8CO_02505: sensor histidine kinase [K10125; EC 2.7.13.3]
* rpoN (ACK8CO_03075): (GenBank) RNA polymerase factor sigma-54 [K03092]
* ACK8CO_14250: HupU protein [K23548; EC 1.12.99.6]
* ACK8CO_14255: nickel-dependent hydrogenase large subunit [K23549; EC 1.12.99.6]
* ACK8CO_14245: sensor histidine kinase [K19661; EC 2.7.13.3]
* ACK8CO_14325: sigma-54-dependent transcriptional regulator [K19641]
* ACK8CO_14265: hydrogenase small subunit [K06282; EC 1.12.99.6]
* ACK8CO_14270: nickel-dependent hydrogenase large subunit [K06281; EC 1.12.99.6]
* cybH (ACK8CO_14280): (GenBank) Ni/Fe-hydrogenase, b-type cytochrome subunit [K03620]
* ACK8CO_03555: CheR family methyltransferase [K00575; EC 2.1.1.80]
* ACK8CO_07450: CheR family methyltransferase [K00575; EC 2.1.1.80]
* ACK8CO_13570: CheR family methyltransferase [K13924; EC 2.1.1.80, 3.1.1.61]
* ACK8CO_00775: methyl-accepting chemotaxis protein [K03406]
* ACK8CO_04500: methyl-accepting chemotaxis protein [K03406]
* ACK8CO_05155: PAS domain-containing protein [K03406]
* ACK8CO_07460: methyl-accepting chemotaxis protein [K03406]
* ACK8CO_09775: methyl-accepting chemotaxis protein [K03406]
* ACK8CO_15445: methyl-accepting chemotaxis protein [K03406]
* ACK8CO_18070: methyl-accepting chemotaxis protein [K03406]
* ACK8CO_03560: chemotaxis protein CheW [K03408]
* ACK8CO_05160: chemotaxis protein CheW [K03408]
* ACK8CO_07455: chemotaxis protein CheW [K03408]
* ACK8CO_07465: chemotaxis protein CheW [K03408]
* ACK8CO_03565: chemotaxis protein CheA [K03407; EC 2.7.13.3]
* ACK8CO_07470: chemotaxis protein CheA [K03407; EC 2.7.13.3]
* ACK8CO_03550: response regulator [K03413]
* ACK8CO_03570: response regulator [K03413]
* ACK8CO_07475: response regulator [K03413]
* ACK8CO_03540: CheB methylesterase domain-containing protein [K03412; EC 3.1.1.61, 3.5.1.44]
* ACK8CO_07445: protein-glutamate methylesterase/protein-glutamine glutaminase [K03412; EC 3.1.1.61, 3.5.1.44]
* ACK8CO_17565: diguanylate cyclase [K02488; EC 2.7.7.65]
* ACK8CO_02010: ATP-binding protein [K13587; EC 2.7.13.3]
* ACK8CO_02615: histidine phosphotransferase family protein [K13588]
* ctrA (ACK8CO_19120): (GenBank) response regulator transcription factor CtrA [K13584]
* dctP (ACK8CO_00600): (GenBank) TRAP transporter substrate-binding protein DctP [K11688]
* ACK8CO_02240: TRAP transporter substrate-binding protein [K11688]
* ACK8CO_02720: TRAP transporter substrate-binding protein [K11688]
* ACK8CO_03610: TRAP transporter substrate-binding protein [K11688]
* ACK8CO_04515: TRAP transporter substrate-binding protein [K11688]
* ACK8CO_07485: TRAP transporter substrate-binding protein [K11688]
* ACK8CO_09895: TRAP transporter substrate-binding protein [K11688]
* ACK8CO_09975: TRAP transporter substrate-binding protein [K11688]
* ACK8CO_10320: TRAP transporter substrate-binding protein [K11688]
* ACK8CO_10465: TRAP transporter substrate-binding protein [K11688]
* ACK8CO_10500: TRAP transporter substrate-binding protein [K11688]
* ACK8CO_10685: C4-dicarboxylate TRAP transporter substrate-binding protein [K11688]
* ACK8CO_11765: DctP family TRAP transporter solute-binding subunit [K11688]
* ACK8CO_13680: TRAP transporter substrate-binding protein [K11688]
* dctP (ACK8CO_15000): (GenBank) TRAP transporter substrate-binding protein DctP [K11688]
* dctP (ACK8CO_15395): (GenBank) TRAP transporter substrate-binding protein DctP [K11688]
* ACK8CO_15825: TRAP transporter substrate-binding protein [K11688]
* dctP (ACK8CO_16255): (GenBank) TRAP transporter substrate-binding protein DctP [K11688]
* ACK8CO_19150: TRAP transporter substrate-binding protein [K11688]
* ACK8CO_00605: TRAP transporter small permease subunit [K11689]
* ACK8CO_02725: TRAP transporter small permease [K11689]
* ACK8CO_03600: TRAP transporter small permease subunit [K11689]
* ACK8CO_04520: TRAP transporter small permease [K11689]
* ACK8CO_07490: TRAP transporter small permease [K11689]
* ACK8CO_09900: TRAP transporter small permease subunit [K11689]
* ACK8CO_09965: TRAP transporter small permease [K11689]
* ACK8CO_10330: TRAP transporter small permease [K11689]
* ACK8CO_10460: TRAP transporter small permease [K11689]
* ACK8CO_10510: TRAP transporter small permease [K11689]
* ACK8CO_10690: TRAP transporter small permease [K11689]
* ACK8CO_11770: TRAP transporter small permease [K11689]
* ACK8CO_15005: TRAP transporter small permease subunit [K11689]
* ACK8CO_15380: TRAP transporter small permease [K11689]
* ACK8CO_15820: TRAP transporter small permease [K11689]
* ACK8CO_16250: TRAP transporter small permease [K11689]
* ACK8CO_19155: TRAP transporter small permease [K11689]
* ACK8CO_00610: TRAP transporter large permease [K11690]
* ACK8CO_02730: TRAP transporter large permease [K11690]
* ACK8CO_03605: TRAP transporter large permease [K11690]
* ACK8CO_04525: TRAP transporter large permease [K11690]
* ACK8CO_07495: TRAP transporter large permease [K11690]
* ACK8CO_09905: TRAP transporter large permease [K11690]
* ACK8CO_09960: TRAP transporter large permease [K11690]
* ACK8CO_10325: TRAP transporter large permease [K11690]
* ACK8CO_10455: TRAP transporter large permease [K11690]
* ACK8CO_10505: TRAP transporter large permease [K11690]
* ACK8CO_10695: TRAP transporter large permease [K11690]
* ACK8CO_11775: TRAP transporter large permease [K11690]
* ACK8CO_15010: TRAP transporter large permease [K11690]
* ACK8CO_15385: TRAP transporter large permease [K11690]
* ACK8CO_15815: TRAP transporter large permease [K11690]
* ACK8CO_16245: TRAP transporter large permease [K11690]
* ACK8CO_19160: TRAP transporter large permease [K11690]
* regB (ACK8CO_09505): (GenBank) sensor histidine kinase RegB [K15011; EC 2.7.13.3]
* ACK8CO_09515: ActR/PrrA/RegA family redox response regulator transcription factor [K15012]
* pufB (ACK8CO_17290): (GenBank) light-harvesting antenna LH1, beta subunit [K08939]
* pufM (ACK8CO_10215): (GenBank) photosynthetic reaction center subunit M [K08929]
* pufL (ACK8CO_10210): (GenBank) photosynthetic reaction center subunit L [K08928]
* pufA (ACK8CO_10205): (GenBank) light-harvesting antenna LH1, alpha subunit [K08926]
* pufB (ACK8CO_10200): (GenBank) light-harvesting antenna LH1, beta subunit [K08927]
* puhA (ACK8CO_07250): (GenBank) photosynthetic reaction center subunit H [K13991]
* petA (ACK8CO_10055): (GenBank) ubiquinol-cytochrome c reductase iron-sulfur subunit [K00411; EC 7.1.1.8]
* ACK8CO_10060: cytochrome b [K00412]
* ACK8CO_10065: cytochrome c1 [K00413]
* ACK8CO_07080: c-type cytochrome [K08738]
* ACK8CO_07220: c-type cytochrome [K08738]
* ACK8CO_17440: cytochrome
